Model Exported from COBRA Toolbox (emilpaulitz/PCM): MetaCyc:L-leucine biosynthesis
Organism: an organism or community that the file does not name
6 reactions and 7 genes.

- alpha-Ketoglutarate, 2-Oxoglutarate + L-Leucine <=> Glutamate + 4-Methyl-2-oxopentanoate in the chloroplast. L-Leucine:2-oxoglutarate aminotransferase (EC 2.6.1.42), encoded by ATTaz_0_3G45320.
- H2O, water + [FA0705] CoA 2:0 [Acetyl coenzyme A] + 3-Methyl-2-oxobutanoate => CoA + H+, proton + alpha-Isopropylmalate in the chloroplast. acetyl-CoA:3-methyl-2-oxobutanoate C-acetyltransferase (thioester-hydrolysing, carboxymethyl-forming); (EC 2.3.3.13), encoded by ATTaz_0_1G26870 or ATTaz_0_1G65360 or ATTaz_0_5G29800.
- 2 H+, proton + alpha-Isopropylmalate <=> H2O, water + 2-Isopropylmaleate in the chloroplast. 2-Isopropylmalate hydro-lyase (EC 4.2.1.33), encoded by ATTaz_0_2G42030 and ATTaz_0_4G20340.
- 2 H+, proton + (2R,3S)-3-Isopropylmalate <=> H2O, water + 2-Isopropylmaleate in the chloroplast. 3-Isopropylmalate hydro-lyase (EC 4.2.1.33), encoded by ATTaz_0_2G42030 and ATTaz_0_4G20340.
- NAD+ + H+, proton + (2R,3S)-3-Isopropylmalate => NADH + (2S)-2-Isopropyl-3-oxosuccinate in the chloroplast. (2R,3S)-3-isopropylmalate:NAD+ oxidoreductase (EC 1.1.1.85), encoded by ATTaz_0_1G71590.
- (2S)-2-Isopropyl-3-oxosuccinate => CO2, carbon dioxide + H+, proton + 4-Methyl-2-oxopentanoate in the chloroplast. 2-Oxo-4-methyl-3-carboxypentanoate decarboxylation (EC 1.1.1.85), encoded by ATTaz_0_1G71590.